Tyrosine, Tryptophan, and Phenylalanine Metabolism in Enterococcus faecalis 13 SD W 01
Subsystem of EMBL GEMs Enterococcus faecalis 13 SD W 01, a genome-scale metabolic model of Enterococcus faecalis 13 SD W 01. It holds 12 reactions and 9 genes.
The model file names no subsystems; reactions are grouped by the subsystem or pathway that their identifiers have in BiGG, VMH, KEGG or MetaCyc, so a group may be only a fragment of its pathway.

reaction | equation | compartment | EC | gene rule | PMID
3-deoxy-D-arabino-heptulosonate 7-phosphate synthetase | D-Erythrose 4-phosphate + H2O + Phosphoenolpyruvate -> 2-Dehydro-3-deoxy-D-arabino-heptonate 7-phosphate + Phosphate | cytosol | 2.5.1.54 | WP_016624850.1 | -
3-dehydroquinate synthase | 2-Dehydro-3-deoxy-D-arabino-heptonate 7-phosphate -> 3-Dehydroquinate + Phosphate | cytosol | 4.2.3.4 | WP_016624846.1 or WP_016624849.1 | -
3-dehydroquinate dehydratase, irreversible | 3-Dehydroquinate -> 3-Dehydroshikimate + H2O | cytosol | 4.2.1.10 | WP_016623555.1 | -
Shikimate dehydrogenase | 3-Dehydroshikimate + H+ + NADPH <-> NADP+ + Shikimate | cytosol | 1.1.1.282 | WP_016624851.1 | -
Shikimate kinase | ATP + Shikimate -> ADP + H+ + Shikimate 5-phosphate | cytosol | 2.7.1.71 | WP_016624846.1 | -
3-phosphoshikimate 1-carboxyvinyltransferase | Phosphoenolpyruvate + Shikimate 5-phosphate <-> 5-O-(1-Carboxyvinyl)-3-phosphoshikimate + Phosphate | cytosol | 2.5.1.19 | WP_034862633.1 | -
Chorismate synthase | 5-O-(1-Carboxyvinyl)-3-phosphoshikimate -> Chorismate + Phosphate | cytosol | 4.2.3.5 | WP_016624848.1 | -
Chorismate mutase | Chorismate -> Prephenate | cytosol | 5.4.99.5 | WP_016624850.1 | -
Prephenate dehydratase | H+ + Prephenate -> CO2 + H2O + Phenylpyruvate | cytosol | 4.2.1.91 | - | -
Indolepyruvate ferredoxin oxidoreductase (phenylpyvurate) | CoA + Phenylpyruvate + Ferredoxin (oxidized form 4:2) <-> CO2 + H+ + Phenylacetyl-CoA + Ferredoxin (reduced form 4:2) | cytosol | - | - | -
Phenylalanine transaminase | 2-Oxoglutarate + L-Phenylalanine <-> L-Glutamate + Phenylpyruvate | cytosol | 2.6.1.9 | WP_016623189.1 or WP_016625317.1 | -
Tyrosine transaminase | 2-Oxoglutarate + L-Tyrosine <-> 3-(4-Hydroxyphenyl)pyruvate + L-Glutamate | cytosol | 2.6.1.1, 2.6.1.5, 2.6.1.57 | WP_016623189.1 or WP_016625317.1 | -

Genes: WP_016624850.1, WP_016624848.1, WP_016624846.1, WP_016624849.1, WP_016623555.1, WP_016623189.1, WP_016625317.1, WP_034862633.1, WP_016624851.1